KBase model GCF_000316515.1: Transport
Organism: Cyanobium gracile PCC 6307
38 reactions and 30 genes.
The model file names no subsystems; reactions are grouped by the subsystem or pathway that their identifiers have in BiGG, VMH, KEGG or MetaCyc, so a group may be only a fragment of its pathway.

- H2O [cytosol] + ATP [cytosol] + Pb [cytosol] → ADP [cytosol] + Phosphate [cytosol] + H+ [cytosol] + Pb [extracellular space]. Lead (Pb+2) ABC transporter, encoded by CYAGR_RS16085 and CYAGR_RS15935 and CYAGR_RS13735 and CYAGR_RS15900 and CYAGR_RS04040.
- H2O [cytosol] + ATP [cytosol] + L-alanylglycine [extracellular space] → ADP [cytosol] + Phosphate [cytosol] + H+ [cytosol] + L-alanylglycine [cytosol]. oligopeptide-transporting ATPase (EC 3.6.3.23, 3.A.1.5.-), encoded by CYAGR_RS06580 or CYAGR_RS15435.
- H2O [cytosol] + ATP [cytosol] + ala-L-Thr-L [extracellular space] → ADP [cytosol] + Phosphate [cytosol] + H+ [cytosol] + ala-L-Thr-L [cytosol]. Dipeptide transport via ABC system (ala-thr) (EC 3.A.1.5.-), encoded by CYAGR_RS06580 or CYAGR_RS15435.
- PPi [cytosol] + H+ [cytosol] → PPi [extracellular space] + H+ [extracellular space]. phosphate ABC transporter permease protein, encoded by CYAGR_RS12580.
- H2O [cytosol] + ATP [cytosol] + ala-L-glu-L [extracellular space] → ADP [cytosol] + Phosphate [cytosol] + H+ [cytosol] + ala-L-glu-L [cytosol]. Dipeptide transport via ABC system (ala-glu) (EC 3.A.1.5.-), encoded by CYAGR_RS06580 or CYAGR_RS15435.
- H2O [cytosol] + ATP [cytosol] + Cys-Gly [extracellular space] → ADP [cytosol] + Phosphate [cytosol] + H+ [cytosol] + Cys-Gly [cytosol]. oligopeptide-transporting ATPase (EC 3.6.3.23, 3.A.1.5.-), encoded by CYAGR_RS06580 or CYAGR_RS15435.
- NH3 [extracellular space] ⇌ NH3 [cytosol]. Ammonia transport via diffusion, encoded by CYAGR_RS04810 and CYAGR_RS09795.
- H2O [cytosol] + ATP [cytosol] + Gly-Met [extracellular space] → ADP [cytosol] + Phosphate [cytosol] + H+ [cytosol] + Gly-Met [cytosol]. oligopeptide-transporting ATPase (EC 3.6.3.23, 3.A.1.5.-), encoded by CYAGR_RS06580 or CYAGR_RS15435.
- 0.5 O2 [cytosol] + 2.5 H+ [cytosol] + Ubiquinol-8 [cytosol] → H2O [cytosol] + 2.5 H+ [extracellular space] + Ubiquinone-8 [cytosol]. cytochrome oxidase bo3 (ubiquinol-8: 2.5 protons), encoded by CYAGR_RS11470.
- H2O [cytosol] + ATP [cytosol] + ala-L-asp-L [extracellular space] → ADP [cytosol] + Phosphate [cytosol] + H+ [cytosol] + ala-L-asp-L [cytosol]. oligopeptide-transporting ATPase (EC 3.6.3.23, 3.A.1.5.-), encoded by CYAGR_RS06580 or CYAGR_RS15435.
- H2O [cytosol] + ATP [cytosol] + Gly-Phe [extracellular space] → ADP [cytosol] + Phosphate [cytosol] + H+ [cytosol] + Gly-Phe [cytosol]. Gly-Phe ABC transporters (EC 3.A.1.5.-), encoded by CYAGR_RS06580 or CYAGR_RS15435.
- H2O [cytosol] + ATP [cytosol] + Gly-Cys [extracellular space] → ADP [cytosol] + Phosphate [cytosol] + H+ [cytosol] + Gly-Cys [cytosol]. Gly-Cys ABC transporters (EC 3.A.1.5.-), encoded by CYAGR_RS06580 or CYAGR_RS15435.
- H2O [cytosol] + ATP [cytosol] + Gly-Gln [extracellular space] → ADP [cytosol] + Phosphate [cytosol] + H+ [cytosol] + Gly-Gln [cytosol]. oligopeptide-transporting ATPase (EC 3.6.3.23, 3.A.1.5.-), encoded by CYAGR_RS06580 or CYAGR_RS15435.
- Phosphate [cytosol] + H+ [cytosol] → Phosphate [extracellular space] + H+ [extracellular space]. Inorganic phosphate transporter (EC 2.A.20.-.-), encoded by CYAGR_RS12580.
- Zn2+ [cytosol] + H+ [extracellular space] + K+ [extracellular space] ⇌ Zn2+ [extracellular space] + H+ [cytosol] + K+ [cytosol]. ZN2t4, encoded by CYAGR_RS05015.
- H2O [cytosol] + ATP [cytosol] + Gly-Tyr [extracellular space] → ADP [cytosol] + Phosphate [cytosol] + H+ [cytosol] + Gly-Tyr [cytosol]. Gly-Try ABC transporters (EC 3.A.1.5.-), encoded by CYAGR_RS06580 or CYAGR_RS15435.
- H+ [cytosol] + Na+ [extracellular space] ⇌ H+ [extracellular space] + Na+ [cytosol]. Proton sodium antiport, encoded by (CYAGR_RS03870 and CYAGR_RS07145 and CYAGR_RS11820 and CYAGR_RS08140 and CYAGR_RS10200) or (CYAGR_RS03870 and CYAGR_RS07145 and CYAGR_RS11820 and CYAGR_RS08140 and CYAGR_RS10200).
- Co2+ [cytosol] ⇌ Co2+ [extracellular space]. cobalt transport in/out via permease (no H+), encoded by CYAGR_RS00930 and CYAGR_RS04975 and CYAGR_RS08470.
- Cl- [cytosol] ⇌ Cl- [extracellular space]. chlorideion transport out via diffusion, encoded by CYAGR_RS00435.
- H2O [cytosol] + ATP [cytosol] + Ala-Leu [extracellular space] → ADP [cytosol] + Phosphate [cytosol] + H+ [cytosol] + Ala-Leu [cytosol]. oligopeptide-transporting ATPase (EC 3.6.3.23, 3.A.1.5.-), encoded by CYAGR_RS06580 or CYAGR_RS15435.
- H+ [extracellular space] + K+ [extracellular space] + Cd2+ [cytosol] ⇌ H+ [cytosol] + K+ [cytosol] + Cd2+ [extracellular space]. cadminum transport out via antiport, encoded by CYAGR_RS05015.
- H2O [cytosol] + ATP [cytosol] + gly-asp-L [extracellular space] → ADP [cytosol] + Phosphate [cytosol] + H+ [cytosol] + gly-asp-L [cytosol]. oligopeptide-transporting ATPase (EC 3.6.3.23), encoded by CYAGR_RS06580 or CYAGR_RS15435.
- H2O [cytosol] + ATP [cytosol] + gly-pro-L [extracellular space] → ADP [cytosol] + Phosphate [cytosol] + H+ [cytosol] + gly-pro-L [cytosol]. Dipeptide transport via ABC system (gly-pro-L) (EC 3.A.1.5.-), encoded by CYAGR_RS06580 or CYAGR_RS15435.
- 0.5 O2 [cytosol] + 6 H+ [cytosol] + 2 Cytochrome c2+ [cytosol] ⇌ H2O [cytosol] + 4 H+ [extracellular space] + 2 Cytochrome c3+ [cytosol]. cytochrome-c oxidase (H+/e- = 2) (EC 1.9.3.1), encoded by CYAGR_RS15155 and CYAGR_RS15165 and CYAGR_RS13110 and CYAGR_RS15160 and CYAGR_RS13115 and CYAGR_RS13105.
- H2O [cytosol] + ATP [cytosol] + Gly-Leu [extracellular space] → ADP [cytosol] + Phosphate [cytosol] + H+ [cytosol] + Gly-Leu [cytosol]. Gly-Leu ABC transporters (EC 3.A.1.5.-), encoded by CYAGR_RS06580 or CYAGR_RS15435.
- H2O [cytosol] + ATP [cytosol] + BIOT [extracellular space] → ADP [cytosol] + Phosphate [cytosol] + H+ [cytosol] + BIOT [cytosol]. Biotin ABC transporter, encoded by CYAGR_RS02205.
- H2O [cytosol] + ATP [cytosol] + Mn2+ [extracellular space] → ADP [cytosol] + Phosphate [cytosol] + Mn2+ [cytosol] + H+ [cytosol]. ABC-type manganese permease complex (EC 3.6.3.35, 3.A.1.15.-, 7.2.2.c), encoded by CYAGR_RS01705 and CYAGR_RS01700.
- O2 [extracellular space] ⇌ O2 [cytosol]. O2 transport via diffusion, no gene assigned.
- H2O [cytosol] + ATP [cytosol] + gly-glu-L [extracellular space] → ADP [cytosol] + Phosphate [cytosol] + H+ [cytosol] + gly-glu-L [cytosol]. Dipeptide transport via ABC system (gly-glu), encoded by CYAGR_RS06580 or CYAGR_RS15435.
- H2O [cytosol] + ATP [cytosol] + Ala-Gln [extracellular space] → ADP [cytosol] + Phosphate [cytosol] + H+ [cytosol] + Ala-Gln [cytosol]. oligopeptide-transporting ATPase (EC 3.6.3.23, 3.A.1.5.-), encoded by CYAGR_RS06580 or CYAGR_RS15435.
- H2O [cytosol] + ATP [cytosol] + met-L-ala-L [extracellular space] → ADP [cytosol] + Phosphate [cytosol] + H+ [cytosol] + met-L-ala-L [cytosol]. Dipeptide transport via ABC system (met-ala) (EC 3.A.1.5.-), encoded by CYAGR_RS06580 or CYAGR_RS15435.
- H2O [cytosol] + ATP [cytosol] + gly-asn-L [extracellular space] → ADP [cytosol] + Phosphate [cytosol] + H+ [cytosol] + gly-asn-L [cytosol]. Dipeptide transport via ABC system (gly-asn) (EC 3.A.1.5.-), encoded by CYAGR_RS06580 or CYAGR_RS15435.
- H2O [cytosol] + ATP [cytosol] + Ala-His [extracellular space] → ADP [cytosol] + Phosphate [cytosol] + H+ [cytosol] + Ala-His [cytosol]. oligopeptide-transporting ATPase (EC 3.6.3.23, 3.A.1.5.-), encoded by CYAGR_RS06580 or CYAGR_RS15435.
- CO2 [extracellular space] ⇌ CO2 [cytosol]. CO2 transporter via diffusion, no gene assigned.
- H2O [cytosol] + ATP [cytosol] + Cu2+ [extracellular space] → ADP [cytosol] + Phosphate [cytosol] + Cu2+ [cytosol] + H+ [cytosol]. Copper transport via ABC system, encoded by CYAGR_RS16085 and CYAGR_RS15935 and CYAGR_RS13735 and CYAGR_RS15900 and CYAGR_RS04040.
- H2O [cytosol] + ATP [cytosol] + Cu2+ [cytosol] → ADP [cytosol] + Phosphate [cytosol] + Cu2+ [extracellular space] + H+ [cytosol]. Copper-transporting ATPase (EC 3.6.3.-, 3.6.3.4, 3.A.3.-.-), encoded by CYAGR_RS16085 and CYAGR_RS15935 and CYAGR_RS13735 and CYAGR_RS15900 and CYAGR_RS04040.
- H2O [cytosol] + ATP [cytosol] + Mg [extracellular space] → ADP [cytosol] + Phosphate [cytosol] + H+ [cytosol] + Mg [cytosol]. Mg2+-importing ATPase (EC 3.6.3.2, 7.2.2.m), no gene assigned.
- Mg [cytosol] ⇌ Mg [extracellular space]. magnesium transport in/out via permease (no H+) (EC 1.A.35.-.-), encoded by CYAGR_RS04975 and CYAGR_RS00930 and CYAGR_RS08470.